nicotine degradation I (pyridine pathway) in an organism or community that the file does not name
Subsystem of GCA_040096145.1 (dienerlab/2026_strain_course), a genome-scale metabolic model of an organism or community that the file does not name. It holds 6 reactions and 13 genes.

1. 2-Oxoglutaramate amidohydrolase, EC 3.5.1.3, 3.5.1.111
   H2O + 2-Oxoglutaramate -> NH3 + 2-Oxoglutarate  (cytosol)
   Genes: JBBMFH010000022_1_105
   KEGG R00269; MetaNetX MNXR105306

2. beta-alanine:2-oxoglutarate aminotransferase, EC 2.6.1.19
   2-Oxoglutarate + beta-Alanine <-> L-Glutamate + 3-Oxopropanoate  (cytosol)
   Genes: JBBMFH010000001_1_206 or JBBMFH010000014_1_86
   KEGG R00908; MetaNetX MNXR95862

3. 4-Aminobutanoate:2-oxoglutarate aminotransferase, EC 2.6.1.19
   2-Oxoglutarate + GABA <-> L-Glutamate + 4-Oxobutanoate  (cytosol)
   Genes: JBBMFH010000001_1_206 or JBBMFH010000014_1_86
   KEGG R01648; MetaNetX MNXR95186

4. Succinate-semialdehyde:NADP+ oxidoreductase, EC 1.2.1.16
   H2O + NADP + 4-Oxobutanoate -> 2 H+ + NADPH + Succinate  (cytosol)
   Genes: JBBMFH010000007_1_132 or JBBMFH010000012_1_32 or JBBMFH010000012_1_91 or JBBMFH010000016_1_84 or JBBMFH010000017_1_39 or JBBMFH010000024_1_24 or JBBMFH010000029_1_24 or JBBMFH010000029_1_8 or JBBMFH010000035_1_39 or JBBMFH010000042_1_10
   KEGG R00714; MetaNetX MNXR104541

5. 2-Oxosuccinamate amidohydrolase, EC 3.5.1.3, 3.5.1.111
   H2O + 2-Oxosuccinamate -> NH3 + Oxaloacetate  (cytosol)
   Genes: JBBMFH010000022_1_105
   KEGG R00348; MetaNetX MNXR106485

6. Monoamide of a dicarboxylic acid amidohydrolase, EC 3.5.1.3, 3.5.1.111
   H2O + Monoamide of a dicarboxylic acid <-> NH3 + Dicarboxylate  (cytosol)
   Genes: JBBMFH010000022_1_105